One subsystem of Model Exported from COBRA Toolbox (hongzhonglu/yeast_GEM_multi_omics_analysis), a genome-scale metabolic model of Saccharomyces cerevisiae S288C: 5 reactions and 1 gene.

1. arabinose reductase
   H+ + L-arabinose + NADPH => L-arabinitol + NADP(+)  (cytoplasm)
   Genes: GRE3 [YHR104W]

2. L-arabinitol:NAD+ 4-oxidoreductase (L-xylulose-forming)
   L-arabinitol + NAD => H+ + NADH + L-xylulose  (cytoplasm)

3. Xylitol:NADP+ 4-oxidoreductase (L-xylulose-forming)
   H+ + NADPH + L-xylulose <=> NADP(+) + xylitol  (cytoplasm)

4. xylose reductase
   D-xylose + H+ + NADPH => NADP(+) + xylitol  (cytoplasm)
   Genes: GRE3 [YHR104W]

5. D-arabinitol:NAT 4-oxidoreductase
   NAD + D-arabinitol => D-xylulose + H+ + NADH  (cytoplasm)

Subsystem: Pentose and glucuronate interconversions